Cardiolipin Biosynthesis CL(13:0/a-15:0/24:0/24:0) (SMP0196566)

Organism: Homo sapiens
Category: Metabolite Pathway / Metabolic

Description
Cardiolipin (CL) is an important component of the inner mitochondrial membrane where it constitutes about 20% of the total lipid composition. It is essential for the optimal function of numerous enzymes that are involved in mitochondrial energy metabolism (Wikipedia). Cardiolipin biosynthesis occurs mainly in the mitochondria, but there also exists an alternative synthesis route for CDP-diacylglycerol that takes place in the endoplasmic reticulum. This second route may supplement this pathway. All membrane-localized enzymes are coloured dark green in the image. First, dihydroxyacetone phosphate (or glycerone phosphate) from glycolysis is used by the cytosolic enzyme glycerol-3-phosphate dehydrogenase [NAD(+)] to synthesize sn-glycerol 3-phosphate. Second, the mitochondrial outer membrane enzyme glycerol-3-phosphate acyltransferase esterifies an acyl-group to the sn-1 position of sn-glycerol 3-phosphate to form 1-acyl-sn-glycerol 3-phosphate (lysophosphatidic acid or LPA). Third, the enzyme 1-acyl-sn-glycerol-3-phosphate acyltransferase converts LPA into phosphatidic acid (PA or 1,2-diacyl-sn-glycerol 3-phosphate) by esterifying an acyl-group to the sn-2 position of the glycerol backbone. PA is then transferred to the inner mitochondrial membrane to continue cardiolipin synthesis. Fourth, magnesium-dependent phosphatidate cytidylyltransferase catalyzes the conversion of PA into CDP-diacylglycerol. Fifth, CDP-diacylglycerol--glycerol-3-phosphate 3-phosphatidyltransferase synthesizes phosphatidylglycerophosphate (PGP). Sixth, phosphatidylglycerophosphatase and protein-tyrosine phosphatase dephosphorylates PGP to form phosphatidylglycerol (PG). Last, cardiolipin synthase catalyzes the synthesis of cardiolipin by transferring a phosphatidyl group from a second CDP-diacylglycerol to PG. It requires a divalent metal cation cofactor.

Proteins
Glycerol-3-phosphate dehydrogenase [NAD(+)], cytoplasmic (GPD1, P21695); 1-Acyl-sn-glycerol-3-phosphate acyltransferase epsilon (AGPAT5, Q9NUQ2); Phosphatidate cytidylyltransferase 2 (CDS2, O95674); CDP-diacylglycerol--glycerol-3-phosphate 3-phosphatidyltransferase, mitochondrial (PGS1, Q32NB8); Phosphatidylglycerophosphatase and protein-tyrosine phosphatase 1 (PTPMT1, Q8WUK0); Cardiolipin synthase (CRLS1, Q9UJA2); Glycerol-3-phosphate acyltransferase

Genes in the diagram
GPAM

Metabolites
Anteisopentadecanoyl-CoA; CDP-DG(24:0/24:0); Coenzyme A; Cytidine monophosphate; Cytidine triphosphate; Dihydroxyacetone phosphate; Glycerol 3-phosphate; Hydrogen Ion; NAD; NADH; PG(16:0/16:0); Phosphate; Pyrophosphate; Tridecanoyl-CoA; Water

Reactions among these elements
1. Dihydroxyacetone phosphate + NADH => Glycerol 3-phosphate + NAD; enzyme: Glycerol-3-phosphate dehydrogenase [NAD(+)], cytoplasmic (GPD1)

References
PMID 16678169, PMID 21173190, PMID 22409430, PMID 18238778, PMID 16460752, PMID 24549054, PMID 7772607, PMID 14702039, PMID 17974005